filtered-Reactions.tbl (DriesClose/Validation-PaRMMoSaHN): 3-methylbutanol biosynthesis (engineered)
Organism: an organism or community that the file does not name
24 reactions and 10 genes.

1. Ethanol:NAD+ oxidoreductase, EC 1.1.1.1
   NAD + Ethanol <=> H+ + NADH + Acetaldehyde  (cytosol)
   Genes: MAHDIM_12250
   KEGG R00754; MetaNetX MNXR95725

2. (2R,3S)-3-methylmalate:NAD+ oxidoreductase, EC 1.1.1.85
   NAD + D-erythro-3-Methylmalate => CO2 + NADH + 2-Oxobutyrate  (cytosol)
   Genes: MAHDIM_06870
   KEGG R00994; MetaNetX MNXR106779

3. Glycerol:NAD+ oxidoreductase, EC 1.1.1.1
   NAD + Glycerol <=> H+ + NADH + D-Glyceraldehyde  (cytosol)
   Genes: MAHDIM_01965 or MAHDIM_02315 or MAHDIM_07010 or MAHDIM_10890 or MAHDIM_12250
   KEGG R01036; MetaNetX MNXR95709

4. acetyl-CoA:3-methyl-2-oxobutanoate C-acetyltransferase (thioester-hydrolysing, carboxymethyl-forming), EC 2.3.3.13, 4.1.3.12
   H2O + Acetyl-CoA + 3-Methyl-2-oxobutanoate => H+ + CoA + 2-Isopropylmalate  (cytosol)
   Genes: MAHDIM_06865
   KEGG R01213; MetaNetX MNXR100879

5. 2-Isopropylmalate hydro-lyase, EC 4.2.1.33
   2-Isopropylmalate <=> H2O + 2-Isopropylmaleate  (cytosol)
   Genes: MAHDIM_06875 and (MAHDIM_06880 or MAHDIM_06885)
   KEGG R03968; MetaNetX MNXR100826

6. 3-Isopropylmalate hydro-lyase, EC 4.2.1.33
   3-Isopropylmalate <=> H2O + 2-Isopropylmaleate  (cytosol)
   Genes: MAHDIM_06875 and (MAHDIM_06880 or MAHDIM_06885)
   KEGG R04001; MetaNetX MNXR100827

7. 3-isopropylmalate dehydratase, EC 4.2.1.33
   2-Isopropylmalate <=> 3-Isopropylmalate  (cytosol)
   Genes: MAHDIM_06875 and (MAHDIM_06880 or MAHDIM_06885)
   KEGG R10170; MetaNetX MNXR113536

8. 3-Isopropylmalate:NAD+ oxidoreductase, EC 1.1.1.85
   NAD + 3-Isopropylmalate <=> H+ + NADH + 2-isopropyl-3-oxosuccinate  (cytosol)
   Genes: MAHDIM_06870
   KEGG R04426; MetaNetX MNXR100878

9. 3-isopropylmalate dehydrogenase, EC 1.1.1.85
   NAD + 3-Isopropylmalate => CO2 + NADH + 4MOP  (cytosol)
   Genes: MAHDIM_06870
   KEGG R10052; MetaNetX MNXR113436

10. Retinol:NAD+ oxidoreductase, EC 1.1.1.1
   NAD + Retinol <=> H+ + NADH + Retinal  (cytosol)
   Genes: MAHDIM_12250
   KEGG R02124; MetaNetX MNXR103439

11. Propane-1,3-diol:NAD+ 1-oxidoreductase, EC 1.1.1.1
   H+ + NADH + Propanal <=> NAD + Optal  (cytosol)
   Genes: MAHDIM_12250
   KEGG R02377; MetaNetX MNXR95727

12. Phenylethylalcohol:NAD+ oxidoreductase, EC 1.1.1.1
   NAD + 2-phenylethanol <=> H+ + NADH + alpha-Tolualdehyde  (cytosol)
   Genes: MAHDIM_12250
   KEGG R02611; MetaNetX MNXR95722

13. 4-Hydroxyphenylethanol:NAD+ oxidoreductase, EC 1.1.1.1
   NAD + Tyrosol <=> H+ + NADH + 4-Hydroxyphenylacetaldehyde  (cytosol)
   Genes: MAHDIM_12250
   KEGG R04304; MetaNetX MNXR108795

14. rxn03282, EC 1.1.1.1
   NAD + 5beta-Cholestane-3alpha,7alpha,26-triol <=> H+ + NADH + 3alpha,7alpha-Dihydroxy-5beta-cholestan-26-al  (cytosol)
   Genes: MAHDIM_12250
   KEGG R04805; MetaNetX MNXR109129

15. 3,4-Dihydroxyphenylethyleneglycol:NAD+ oxidoreductase, EC 1.1.1.1
   NAD + 3,4-Dihydroxyphenylethyleneglycol <=> H+ + NADH + 3,4-Dihydroxymandelaldehyde  (cytosol)
   Genes: MAHDIM_12250
   KEGG R04880; MetaNetX MNXR94833

16. 3-Methylbutanol:NAD(P) oxidoreductase, EC 1.1.1.1
   NAD + Isoamyl alcohol <=> H+ + NADH + 3-Methylbutanal  (cytosol)
   Genes: MAHDIM_12250
   MetaNetX MNXR95720

17. 1-hydroxymethylnaphthalene:NAD+ oxidoreductase, EC 1.1.1.1
   NAD + 1-Naphthalenemethanol <=> H+ + NADH + 1-Naphthaldehyde  (cytosol)
   Genes: MAHDIM_12250
   KEGG R06917; MetaNetX MNXR110642

18. (2-naphthyl)methanol:NAD+ oxidoreductase, EC 1.1.1.1
   NAD + (2-Naphthyl)methanol <=> H+ + NADH + 2-Naphthaldehyde  (cytosol)
   Genes: MAHDIM_12250
   KEGG R06927; MetaNetX MNXR110652

19. Trichloroethanol:NAD+ oxidoreductase, EC 1.1.1.1
   H+ + NADH + Chloral hydrate => H2O + NAD + Trichloroethanol  (cytosol)
   Genes: MAHDIM_12250
   KEGG R07105; MetaNetX MNXR110813

20. alcophosphamide:NAD+ oxidoreductase, EC 1.1.1.1
   H+ + NADH + Aldophosphamide <=> NAD + Alcophosphamide  (cytosol)
   Genes: MAHDIM_12250
   KEGG R08281; MetaNetX MNXR111836

21. 2-phenyl-1,3-propanediol monocarbamate:NAD+ oxidoreductase, EC 1.1.1.1
   NAD + 2-Phenyl-1,3-propanediol monocarbamate <=> H+ + NADH + 3-Carbamoyl-2-phenylpropionaldehyde  (cytosol)
   Genes: MAHDIM_12250
   KEGG R08306; MetaNetX MNXR111858

22. 4-hydroxy-5-phenyltetrahydro-1,3-oxazin-2-one:NAD+ oxidoreductase, EC 1.1.1.1
   NAD + 4-Hydroxy-5-phenyltetrahydro-1,3-oxazin-2-one <=> H+ + NADH + 5-Phenyl-1,3-oxazinane-2,4-dione  (cytosol)
   Genes: MAHDIM_12250
   KEGG R08310; MetaNetX MNXR111862

23. trans-3-Chloro-2-propene-1-ol:NAD+ oxidoreductase, EC 1.1.1.1
   NAD + trans-3-Chloro-2-propene-1-ol <=> H+ + NADH + 3-Chloroallyl aldehyde  (cytosol)
   Genes: MAHDIM_12250
   KEGG R05233; MetaNetX MNXR109409

24. cis-3-Chloro-2-propene-1-ol:NAD+ oxidoreductase, EC 1.1.1.1
   NAD + cis-3-Chloro-2-propene-1-ol <=> H+ + NADH + cis-3-Chloroallyl aldehyde  (cytosol)
   Genes: MAHDIM_12250
   KEGG R05234; MetaNetX MNXR109410

Genes: MAHDIM_12250, MAHDIM_06870, MAHDIM_01965, MAHDIM_02315, MAHDIM_07010, MAHDIM_10890, MAHDIM_06865, MAHDIM_06875, MAHDIM_06880, MAHDIM_06885